Microbial metabolism in diverse environments - Hyla sarda (Sardinian treefrog)
KEGG pathway hsq01120
Organism: Hyla sarda (Sardinian treefrog) (Eukaryotes > Animals > Amphibians > Anura)
Derived from the reference map by orthology, which does not show that the pathway is active here.
Only part of this genome's gene assignments is listed here.
Class: Pathway map

Pentose phosphate pathway, oxidative phase, glucose-6P => ribulose-5P (module M00006, complete in this genome):
1) beta-D-Glucose 6-phosphate <=> D-Glucono-1,5-lactone 6-phosphate. beta-D-Glucose 6-phosphate + NADP+ <=> D-Glucono-1,5-lactone 6-phosphate + NADPH + H+ (R02736, EC 1.1.1.363, 1.1.1.49). Catalysed by glucose-6-phosphate 1-dehydrogenase: G6PD (130291399). Alternatively: beta-D-Glucose 6-phosphate + NAD+ <=> D-Glucono-1,5-lactone 6-phosphate + NADH + H+ (R10907, EC 1.1.1.363). Catalysed by glucose-6-phosphate 1-dehydrogenase: G6PD.
2) D-Glucono-1,5-lactone 6-phosphate <=> 6-Phospho-D-gluconate. D-Glucono-1,5-lactone 6-phosphate + H2O <=> 6-Phospho-D-gluconate (R02035, EC 3.1.1.31). Catalysed by 6-phosphogluconolactonase: PGLS (130367838).
3) 6-Phospho-D-gluconate <=> D-Ribulose 5-phosphate. 6-Phospho-D-gluconate + NADP+ <=> D-Ribulose 5-phosphate + CO2 + NADPH + H+ (R01528, EC 1.1.1.44). Catalysed by 6-phosphogluconate dehydrogenase: PGD (130293858). Alternatively: 6-Phospho-D-gluconate + NAD+ <=> D-Ribulose 5-phosphate + CO2 + NADH + H+ (R10221, EC 1.1.1.343). Catalysed by 6-phosphogluconate dehydrogenase: PGD.

Pentose phosphate pathway, non-oxidative phase, fructose-6P => ribose-5P (module M00007, complete in this genome):
1) D-Fructose 6-phosphate + D-Glyceraldehyde 3-phosphate <=> D-Erythrose 4-phosphate + D-Xylulose 5-phosphate (R01067, EC 2.2.1.1). Catalysed by transketolase: TKT (130275841).
2) D-Erythrose 4-phosphate + D-Fructose 6-phosphate <=> Sedoheptulose 7-phosphate + D-Glyceraldehyde 3-phosphate. Sedoheptulose 7-phosphate + D-Glyceraldehyde 3-phosphate <=> D-Erythrose 4-phosphate + D-Fructose 6-phosphate (R08575, EC 2.2.1.2). Catalysed by transaldolase: TALDO1 (130276950).
3) Sedoheptulose 7-phosphate + D-Glyceraldehyde 3-phosphate <=> D-Ribose 5-phosphate + D-Xylulose 5-phosphate (R01641, EC 2.2.1.1). Catalysed by transketolase: TKT.
4) D-Xylulose 5-phosphate <=> D-Ribulose 5-phosphate. Reaction R01529.
5) D-Ribulose 5-phosphate <=> D-Ribose 5-phosphate. D-Ribose 5-phosphate <=> D-Ribulose 5-phosphate (R01056, EC 5.3.1.6). Catalysed by ribose 5-phosphate isomerase A: RPIA (130337376).

Pentose phosphate pathway (Pentose phosphate cycle) (module M00004, partly present):
1) beta-D-Glucose 6-phosphate <=> D-Glucono-1,5-lactone 6-phosphate. Reaction R02736 (G6PD), as in step 1 of module M00006. Alternatively: Reaction R10907 (G6PD), as in step 1 of module M00006.
2) D-Glucono-1,5-lactone 6-phosphate <=> 6-Phospho-D-gluconate. Reaction R02035 (PGLS), as in step 2 of module M00006.
3) 6-Phospho-D-gluconate <=> D-Ribulose 5-phosphate. Reaction R01528 (PGD), as in step 3 of module M00006. Alternatively: Reaction R10221 (PGD), as in step 3 of module M00006.
4) D-Ribulose 5-phosphate <=> D-Xylulose 5-phosphate. Reaction R01529.
5) From the product of step 3: D-Ribulose 5-phosphate <=> D-Ribose 5-phosphate. Reaction R01056 (RPIA), as in step 5 of module M00007.
6) D-Ribose 5-phosphate + D-Xylulose 5-phosphate <=> Sedoheptulose 7-phosphate + D-Glyceraldehyde 3-phosphate. Reaction R01641 (TKT), as in step 3 of module M00007.
7) Sedoheptulose 7-phosphate + D-Glyceraldehyde 3-phosphate <=> D-Erythrose 4-phosphate + D-Fructose 6-phosphate. Reaction R08575 (TALDO1), as in step 2 of module M00007.
8) D-Erythrose 4-phosphate + D-Xylulose 5-phosphate <=> D-Fructose 6-phosphate + D-Glyceraldehyde 3-phosphate. Reaction R01067 (TKT), as in step 1 of module M00007.
9) D-Fructose 6-phosphate <=> alpha-D-Glucose 6-phosphate. alpha-D-Glucose 6-phosphate <=> D-Fructose 6-phosphate (R13199, EC 5.3.1.9). Catalysed by glucose-6-phosphate isomerase: GPI (130276434).
10) alpha-D-Glucose 6-phosphate <=> beta-D-Glucose 6-phosphate (R02739, EC 5.3.1.9). Catalysed by glucose-6-phosphate isomerase: GPI.

Reductive pentose phosphate cycle (Calvin cycle) (module M00165, partly present):
1) CO2 + D-Ribulose 1,5-bisphosphate <=> 3-Phospho-D-glycerate. Reaction R00024.
2) 3-Phospho-D-glycerate <=> 3-Phospho-D-glyceroyl phosphate. ATP + 3-Phospho-D-glycerate <=> ADP + 3-Phospho-D-glyceroyl phosphate (R01512, EC 2.7.2.3). Catalysed by phosphoglycerate kinase: 130290524.
3) 3-Phospho-D-glyceroyl phosphate <=> D-Glyceraldehyde 3-phosphate. D-Glyceraldehyde 3-phosphate + Orthophosphate + NAD+ <=> 3-Phospho-D-glyceroyl phosphate + NADH + H+ (R01061, EC 1.2.1.12). Catalysed by glyceraldehyde 3-phosphate dehydrogenase (phosphorylating): GAPDH (130282498).
4) D-Glyceraldehyde 3-phosphate <=> Glycerone phosphate (R01015, EC 5.3.1.1). Catalysed by triosephosphate isomerase (TIM): TPI1 (130281705).
5) D-Glyceraldehyde 3-phosphate + Glycerone phosphate <=> D-Fructose 1,6-bisphosphate. D-Fructose 1,6-bisphosphate <=> Glycerone phosphate + D-Glyceraldehyde 3-phosphate (R01068, EC 4.1.2.13). Catalysed by fructose-bisphosphate aldolase, class I: ALDOB (130282629), ALDOA (130285498), ALDOC (130356928).
6) D-Fructose 1,6-bisphosphate <=> D-Fructose 6-phosphate. Reaction R00762.
7) D-Fructose 6-phosphate + D-Glyceraldehyde 3-phosphate <=> D-Erythrose 4-phosphate + D-Xylulose 5-phosphate. Reaction R01067 (TKT), as in step 1 of module M00007.
8) D-Erythrose 4-phosphate + Glycerone phosphate <=> Sedoheptulose 1,7-bisphosphate. Sedoheptulose 1,7-bisphosphate <=> Glycerone phosphate + D-Erythrose 4-phosphate (R01829, EC 4.1.2.13). Catalysed by fructose-bisphosphate aldolase, class I: ALDOB, ALDOA, ALDOC.
9) From the product of step 7: D-Erythrose 4-phosphate + D-Fructose 6-phosphate <=> Sedoheptulose 7-phosphate + D-Glyceraldehyde 3-phosphate. Reaction R08575 (TALDO1), as in step 2 of module M00007.
10) From the product of step 8: Sedoheptulose 1,7-bisphosphate <=> Sedoheptulose 7-phosphate. Reaction R01845.
11) Sedoheptulose 7-phosphate + D-Glyceraldehyde 3-phosphate <=> D-Ribose 5-phosphate + D-Xylulose 5-phosphate. Reaction R01641 (TKT), as in step 3 of module M00007.
12) D-Ribose 5-phosphate <=> D-Ribulose 5-phosphate. Reaction R01056 (RPIA), as in step 5 of module M00007.
13) From the product of step 11: D-Xylulose 5-phosphate <=> D-Ribulose 5-phosphate. Reaction R01529.
14) D-Ribulose 5-phosphate <=> D-Ribulose 1,5-bisphosphate. Reaction R01523.

Further reactions:
- Acetyl-CoA <=> Malonyl-CoA. ATP + Acetyl-CoA + HCO3- <=> ADP + Orthophosphate + Malonyl-CoA (R00742, EC 6.4.1.2). Catalysed by acetyl-CoA carboxylase / biotin carboxylase 2: ACACB (130281030); acetyl-CoA carboxylase / biotin carboxylase 1: ACACA (130356278).
- 3-Hydroxypropionyl-CoA <=> Propenoyl-CoA. 3-Hydroxypropionyl-CoA <=> Propenoyl-CoA + H2O (R03045, EC 4.2.1.17). Catalysed by enoyl-CoA hydratase: ECHS1 (130282702); enoyl-CoA hydratase / 3-hydroxyacyl-CoA dehydrogenase / 3,2-trans-enoyl-CoA isomerase: EHHADH (130284505); enoyl-CoA hydratase / long-chain 3-hydroxyacyl-CoA dehydrogenase: HADHA (130361104).
- Propanoyl-CoA <=> (S)-Methylmalonyl-CoA. ATP + Propanoyl-CoA + HCO3- <=> ADP + Orthophosphate + (S)-Methylmalonyl-CoA (R01859, EC 6.4.1.3). Catalysed by propionyl-CoA carboxylase alpha subunit: PCCA (130355490); propionyl-CoA carboxylase beta subunit: PCCB (130361416).
- (R)-Methylmalonyl-CoA <=> Succinyl-CoA (R00833, EC 5.4.99.2). Catalysed by methylmalonyl-CoA mutase: MMUT (130361214).
- Succinate <=> Fumarate. Quinone + Succinate <=> Hydroquinone + Fumarate (R02164, EC 1.3.5.1). Catalysed by succinate dehydrogenase (ubiquinone) iron-sulfur subunit: SDHB (130293492).
- Fumarate <=> (S)-Malate. (S)-Malate <=> Fumarate + H2O (R01082, EC 4.2.1.2). Catalysed by fumarate hydratase, class II: FH (130362467).
- Crotonoyl-CoA <=> (S)-3-Hydroxybutanoyl-CoA. (S)-3-Hydroxybutanoyl-CoA <=> Crotonoyl-CoA + H2O (R03026, EC 4.2.1.17). Catalysed by enoyl-CoA hydratase: ECHS1; enoyl-CoA hydratase / 3-hydroxyacyl-CoA dehydrogenase / 3,2-trans-enoyl-CoA isomerase: EHHADH; enoyl-CoA hydratase / long-chain 3-hydroxyacyl-CoA dehydrogenase: HADHA.
- (S)-3-Hydroxybutanoyl-CoA <=> Acetoacetyl-CoA. (S)-3-Hydroxybutanoyl-CoA + NAD+ <=> Acetoacetyl-CoA + NADH + H+ (R01975, EC 1.1.1.35). Catalysed by 3-hydroxyacyl-CoA dehydrogenase: HADH (130361414); enoyl-CoA hydratase / 3-hydroxyacyl-CoA dehydrogenase / 3,2-trans-enoyl-CoA isomerase: EHHADH.
- Acetoacetyl-CoA <=> Acetyl-CoA. 2 Acetyl-CoA <=> CoA + Acetoacetyl-CoA (R00238, EC 2.3.1.9). Catalysed by acetyl-CoA C-acetyltransferase: ACAT1 (130358417), ACAT2 (130362555).
- Pyruvate <=> Oxaloacetate. ATP + Pyruvate + HCO3- <=> ADP + Orthophosphate + Oxaloacetate (R00344, EC 6.4.1.1). Catalysed by pyruvate carboxylase: PC (130277084).
- Oxaloacetate <=> (S)-Malate. (S)-Malate + NAD+ <=> Oxaloacetate + NADH + H+ (R00342, EC 1.1.1.37). Catalysed by malate dehydrogenase: MDH1 (130362882); malate dehydrogenase: MDH2 (130355917).
- 2-Oxoglutarate <=> Isocitrate. Isocitrate + NADP+ <=> 2-Oxoglutarate + CO2 + NADPH + H+ (R00267, EC 1.1.1.42). Catalysed by isocitrate dehydrogenase: IDH1 (130284400), IDH2 (130368402).
- Isocitrate <=> cis-Aconitate. Isocitrate <=> cis-Aconitate + H2O (R01900, EC 4.2.1.3). Catalysed by aconitate hydratase: ACO1 (130273202), ACO2 (130275648).
- cis-Aconitate <=> Citrate. Citrate <=> cis-Aconitate + H2O (R01325, EC 4.2.1.3). Catalysed by aconitate hydratase: ACO1, ACO2.
- Citrate <=> Acetyl-CoA. ATP + Citrate + CoA <=> ADP + Orthophosphate + Acetyl-CoA + Oxaloacetate (R00352, EC 2.3.3.8). Catalysed by ATP citrate (pro-S)-lyase: ACLY (130297122).
- Oxaloacetate + Acetyl-CoA <=> Citrate. Citrate + CoA <=> Acetyl-CoA + H2O + Oxaloacetate (R00351, EC 2.3.3.1). Catalysed by citrate synthase: CS (130358641).
- Isocitrate <=> Oxalosuccinate. Isocitrate + NADP+ <=> Oxalosuccinate + NADPH + H+ (R01899, EC 1.1.1.42). Catalysed by isocitrate dehydrogenase: IDH1, IDH2.
- Oxalosuccinate <=> 2-Oxoglutarate. Oxalosuccinate <=> 2-Oxoglutarate + CO2 (R00268, EC 1.1.1.42). Catalysed by isocitrate dehydrogenase: IDH1, IDH2.
- 2-Oxoglutarate <=> L-Glutamate. L-Glutamate + NADP+ + H2O <=> 2-Oxoglutarate + Ammonia + NADPH + H+ (R00248, EC 1.4.1.3). Catalysed by glutamate dehydrogenase (NAD(P)+): 130282529.
- Glutaryl-CoA <=> Crotonoyl-CoA. Glutaryl-CoA + Electron-transferring flavoprotein <=> Crotonoyl-CoA + Reduced electron-transferring flavoprotein + CO2 (R02488, EC 1.3.8.6). Catalysed by glutaryl-CoA dehydrogenase: GCDH (130367750).
- Glycine <=> L-Serine. 5,10-Methylenetetrahydrofolate + Glycine + H2O <=> Tetrahydrofolate + L-Serine (R00945, EC 2.1.2.1). Catalysed by glycine hydroxymethyltransferase: SHMT1 (130284797), SHMT2 (130358770).
- L-Serine <=> Hydroxypyruvate. L-Serine + Glyoxylate <=> Hydroxypyruvate + Glycine (R00588, EC 2.6.1.45). Catalysed by alanine-glyoxylate transaminase / serine-glyoxylate transaminase / serine-pyruvate transaminase: AGXT (130361550).
- Hydroxypyruvate <=> D-Glycerate. D-Glycerate + NAD+ <=> Hydroxypyruvate + NADH + H+ (R01388, EC 1.1.1.81). Catalysed by glyoxylate/hydroxypyruvate reductase: 130272245, GRHPR (130272261).
- 5-Carboxy-2-pentenoyl-CoA <=> (3S)-3-Hydroxyadipyl-CoA. 5-Carboxy-2-pentenoyl-CoA + H2O <=> (3S)-3-Hydroxyadipyl-CoA (R06942, EC 4.2.1.17). Catalysed by enoyl-CoA hydratase: ECHS1; enoyl-CoA hydratase / 3-hydroxyacyl-CoA dehydrogenase / 3,2-trans-enoyl-CoA isomerase: EHHADH; enoyl-CoA hydratase / long-chain 3-hydroxyacyl-CoA dehydrogenase: HADHA.
- (3S)-3-Hydroxyadipyl-CoA <=> 3-Oxoadipyl-CoA. (3S)-3-Hydroxyadipyl-CoA + NAD+ <=> 3-Oxoadipyl-CoA + NADH + H+ (R06941, EC 1.1.1.35). Catalysed by 3-hydroxyacyl-CoA dehydrogenase: HADH; enoyl-CoA hydratase / 3-hydroxyacyl-CoA dehydrogenase / 3,2-trans-enoyl-CoA isomerase: EHHADH.
- Oxaloacetate <=> L-Aspartate. L-Aspartate + 2-Oxoglutarate <=> Oxaloacetate + L-Glutamate (R00355, EC 2.6.1.1). Catalysed by aspartate aminotransferase, mitochondrial: GOT2 (130276268).
- Pyruvate <=> L-Alanine. L-Alanine + 2-Oxoglutarate <=> Pyruvate + L-Glutamate (R00258, EC 2.6.1.2). Catalysed by alanine transaminase: 130329938.
- Acetate <=> Acetyl-CoA. ATP + Acetate + CoA <=> AMP + Diphosphate + Acetyl-CoA (R00235, EC 6.2.1.1). Catalysed by acetyl-CoA synthetase: 130273971, ACSS2 (130296667), ACSS1 (130362686).
- (2R)-3-Sulfolactate <=> 3-Sulfopyruvate. (2R)-3-Sulfolactate + NAD+ <=> 3-Sulfopyruvate + NADH + H+ (R07136, EC 1.1.1.37). Catalysed by malate dehydrogenase: MDH1; malate dehydrogenase: MDH2.
- Glycerone <=> Glycerone phosphate. ATP + Glycerone <=> ADP + Glycerone phosphate (R01011, EC 2.7.1.29). Catalysed by triose/dihydroxyacetone kinase / FAD-AMP lyase (cyclizing): TKFC (130276836).
- D-Fructose 6-phosphate <=> D-Fructose 1,6-bisphosphate. ATP + D-Fructose 6-phosphate <=> ADP + D-Fructose 1,6-bisphosphate (R00756, EC 2.7.1.11). Catalysed by 6-phosphofructokinase 1: PFKP (130273159), PFKL (130283861), PFKM (130358847).
- Acetaldehyde <=> Acetate. Acetaldehyde + NAD+ + H2O <=> Acetate + NADH + H+ (R00710, EC 1.2.1.3). Catalysed by aldehyde dehydrogenase (NAD+): ALDH2 (130285022), ALDH16A1 (130294498); aldehyde dehydrogenase family 9 member A1: ALDH9A1 (130275525); aldehyde dehydrogenase family 7 member A1: ALDH7A1 (130287084).
- Glycolate <=> Glyoxylate. Glycolate + NADP+ <=> Glyoxylate + NADPH + H+ (R00465, EC 1.1.1.79). Catalysed by glyoxylate/hydroxypyruvate reductase: 130272245, GRHPR.
- Succinate <=> Succinyl-CoA. ITP + Succinate + CoA <=> IDP + Orthophosphate + Succinyl-CoA (R00727, EC 6.2.1.4). Catalysed by succinyl-CoA synthetase alpha subunit: SUCLG1 (130334388); succinyl-CoA synthetase beta subunit: SUCLG2 (130275926), SUCLA2 (130358614).
- Fumarate + Acetoacetate <=> 4-Fumarylacetoacetate. Acetoacetate + Fumarate <=> 4-Fumarylacetoacetate + H2O (R01364, EC 3.7.1.2). Catalysed by fumarylacetoacetase: FAH (130368232).
- Pyruvate <=> Phosphoenolpyruvate. ATP + Pyruvate <=> ADP + Phosphoenolpyruvate (R00200, EC 2.7.1.40). Catalysed by pyruvate kinase: PKM (130368716).
- Pyruvate <=> Acetyl-CoA. Pyruvate + CoA + NAD+ <=> Acetyl-CoA + CO2 + NADH + H+ (R00209, EC 1.2.1.104). Catalysed by pyruvate dehydrogenase E1 component subunit alpha: PDHA1 (130356673); pyruvate dehydrogenase E1 component subunit beta: PDHB (130275881); dihydrolipoyl dehydrogenase: DLD (130369009); pyruvate dehydrogenase E2 component (dihydrolipoyllysine-residue acetyltransferase): DLAT (130294031).
- Succinate semialdehyde <=> Succinate. Succinate semialdehyde + NAD+ + H2O <=> Succinate + NADH + H+ (R00713, EC 1.2.1.24). Catalysed by succinate-semialdehyde dehydrogenase: ALDH5A1 (130273869).
- Oxaloacetate <=> Phosphoenolpyruvate. GTP + Oxaloacetate <=> GDP + Phosphoenolpyruvate + CO2 (R00431, EC 4.1.1.32). Catalysed by phosphoenolpyruvate carboxykinase (GTP): PCK2 (130276549), PCK1 (130296371).
- Oxaloacetate <=> Phosphoenolpyruvate. ITP + Oxaloacetate <=> IDP + Phosphoenolpyruvate + CO2 (R00726, EC 4.1.1.32). Catalysed by phosphoenolpyruvate carboxykinase (GTP): PCK2, PCK1.
- L-Glutamate <=> 2-Oxoglutarate. L-Glutamate + NAD+ + H2O <=> 2-Oxoglutarate + Ammonia + NADH + H+ (R00243, EC 1.4.1.3). Catalysed by glutamate dehydrogenase (NAD(P)+): 130282529.
- 2-Oxoglutarate <=> Succinyl-CoA. 2-Oxoglutarate + CoA + NAD+ <=> Succinyl-CoA + CO2 + NADH + H+ (R08549, EC 1.2.1.105). Catalysed by 2-oxoglutarate dehydrogenase E1 component: OGDHL (130282559), OGDH (130368039); dihydrolipoyl dehydrogenase: DLD; 2-oxoglutarate dehydrogenase E2 component (dihydrolipoamide succinyltransferase): DLST (130299453).
- L-Glutamate <=> 4-Aminobutanoate. L-Glutamate <=> 4-Aminobutanoate + CO2 (R00261, EC 4.1.1.15). Catalysed by glutamate decarboxylase: GAD2 (130273095), GAD1 (130284220).
- 4-Aminobutanoate <=> Succinate semialdehyde. 4-Aminobutanoate + 2-Oxoglutarate <=> Succinate semialdehyde + L-Glutamate (R01648, EC 2.6.1.19). Catalysed by 4-aminobutyrate aminotransferase / (S)-3-amino-2-methylpropionate transaminase: ABAT (130285139).
- 5-Aminolevulinate <=> Porphobilinogen. 2 5-Aminolevulinate <=> Porphobilinogen + 2 H2O (R00036, EC 4.2.1.24). Catalysed by porphobilinogen synthase: ALAD (130291566).
- Porphobilinogen <=> Hydroxymethylbilane. 4 Porphobilinogen + H2O <=> Hydroxymethylbilane + 4 Ammonia (R00084, EC 2.5.1.61). Catalysed by hydroxymethylbilane synthase: HMBS (130294573).
- Isocitrate <=> 2-Oxoglutarate. Isocitrate + NAD+ <=> 2-Oxoglutarate + CO2 + NADH + H+ (R00709, EC 1.1.1.41). Catalysed by isocitrate dehydrogenase (NAD+): IDH3G (130290912), IDH3B (130293991), IDH3A (130368743).
- D-Ribose 5-phosphate <=> 5-Phospho-alpha-D-ribose 1-diphosphate. ATP + D-Ribose 5-phosphate <=> AMP + 5-Phospho-alpha-D-ribose 1-diphosphate (R01049, EC 2.7.6.1). Catalysed by ribose-phosphate pyrophosphokinase: PRPS1 (130291239), PRPS2 (130355702).
- L-2-Aminoadipate 6-semialdehyde <=> L-2-Aminoadipate. L-2-Aminoadipate 6-semialdehyde + NAD+ + H2O <=> L-2-Aminoadipate + NADH + H+ (R03102, EC 1.2.1.31). Catalysed by aldehyde dehydrogenase family 7 member A1: ALDH7A1.
- L-2-Aminoadipate 6-semialdehyde <=> L-2-Aminoadipate. L-2-Aminoadipate 6-semialdehyde + NADP+ + H2O <=> L-2-Aminoadipate + NADPH + H+ (R03103, EC 1.2.1.31). Catalysed by aldehyde dehydrogenase family 7 member A1: ALDH7A1.
- L-Serine <=> 5,10-Methylenetetrahydromethanopterin. L-Serine + 5,6,7,8-Tetrahydromethanopterin <=> 5,10-Methylenetetrahydromethanopterin + Glycine + H2O (R09099, EC 2.1.2.1). Catalysed by glycine hydroxymethyltransferase: SHMT1, SHMT2.
- 2-Phospho-D-glycerate <=> 3-Phospho-D-glycerate (R01518, EC 5.4.2.11). Catalysed by 2,3-bisphosphoglycerate-dependent phosphoglycerate mutase: PGAM1 (130281914); bisphosphoglycerate/phosphoglycerate mutase: BPGM (130267414).
- alpha-D-Glucose 6-phosphate <=> beta-D-Fructose 6-phosphate (R02740, EC 5.3.1.9). Catalysed by glucose-6-phosphate isomerase: GPI.
- Homogentisate <=> 4-Maleylacetoacetate. Homogentisate + Oxygen <=> 4-Maleylacetoacetate (R02519, EC 1.13.11.5). Catalysed by homogentisate 1,2-dioxygenase: HGD (130343437).
- 3-Fumarylpyruvate <=> Fumarate + Pyruvate. 3-Fumarylpyruvate + H2O <=> Fumarate + Pyruvate (R01085, EC 3.7.1.5). Catalysed by acylpyruvate hydrolase: FAHD1 (130283852).
- S-(Hydroxymethyl)glutathione <=> S-Formylglutathione. S-(Hydroxymethyl)glutathione + NAD+ <=> S-Formylglutathione + NADH + H+ (R06983, EC 1.1.1.284). Catalysed by S-(hydroxymethyl)glutathione dehydrogenase / alcohol dehydrogenase: 130362420.
- 5-Methyltetrahydrofolate <=> 5,10-Methylenetetrahydrofolate. 5-Methyltetrahydrofolate + NADP+ <=> 5,10-Methylenetetrahydrofolate + NADPH + H+ (R01224, EC 1.5.1.53). Catalysed by methylenetetrahydrofolate reductase (NADPH): MTHFR (130293484).
- Xanthine <=> Urate. Xanthine + NAD+ + H2O <=> Urate + NADH + H+ (R02103, EC 1.17.1.4). Catalysed by xanthine dehydrogenase/oxidase: XDH (130363134).
- Ammonia <=> L-Glutamine. ATP + L-Glutamate + Ammonia <=> ADP + Orthophosphate + L-Glutamine (R00253, EC 6.3.1.2). Catalysed by glutamine synthetase: GLUL (130282932), 130290731.
- 3'-Phosphoadenylyl sulfate <=> Adenylyl sulfate. 3'-Phosphoadenylyl sulfate + H2O <=> Adenylyl sulfate + Orthophosphate (R00508, EC 3.1.3.7). Catalysed by 3'(2'), 5'-bisphosphate nucleotidase: BPNT1 (130363061).
- Hydrogen sulfide <=> S-Sulfanylglutathione. Hydrogen sulfide + Glutathione + Quinone <=> S-Sulfanylglutathione + Hydroquinone (R11929, EC 1.8.5.8). Catalysed by eukaryotic sulfide quinone oxidoreductase: SQOR (130368488).
- S-Sulfanylglutathione <=> Sulfite. S-Sulfanylglutathione + Oxygen + H2O <=> Glutathione + Sulfite (R08678, EC 1.13.11.18). Catalysed by sulfur dioxygenase: ETHE1 (130293616).
- Thiosulfate <=> Sulfite. Thiosulfate + Cyanide ion <=> Sulfite + Thiocyanate (R01931, EC 2.8.1.1). Catalysed by thiosulfate/3-mercaptopyruvate sulfurtransferase: MPST (130275758).
- Carbamoyl phosphate <=> Ammonia + CO2. 2 ATP + Ammonia + CO2 + H2O <=> 2 ADP + Orthophosphate + Carbamoyl phosphate (R00149, EC 6.3.4.16). Catalysed by carbamoyl-phosphate synthase (ammonia): CPS1 (130284738).
- D-Glucose 1-phosphate <=> UDP-glucose. UTP + D-Glucose 1-phosphate <=> Diphosphate + UDP-glucose (R00289, EC 2.7.7.9). Catalysed by UTP--glucose-1-phosphate uridylyltransferase: UGP2 (130362881).
- UDP-glucose <=> UDP-glucuronate. UDP-glucose + H2O + 2 NAD+ <=> UDP-glucuronate + 2 NADH + 2 H+ (R00286, EC 1.1.1.22). Catalysed by UDPglucose 6-dehydrogenase: UGDH (130355986).
- O-Phospho-L-serine <=> L-Serine. O-Phospho-L-serine + H2O <=> L-Serine + Orthophosphate (R00582, EC 3.1.3.3). Catalysed by phosphoserine phosphatase: PSPH (130355800).
- Ethanol <=> Acetaldehyde. Ethanol + NADP+ <=> Acetaldehyde + NADPH + H+ (R00746, EC 1.1.1.2). Catalysed by alcohol dehydrogenase (NADP+): AKR1A1 (130283493).
- Ethanol <=> Acetaldehyde. Ethanol + NAD+ <=> Acetaldehyde + NADH + H+ (R00754, EC 1.1.1.1). Catalysed by S-(hydroxymethyl)glutathione dehydrogenase / alcohol dehydrogenase: 130362420.
- D-Fructose 1-phosphate <=> Glycerone phosphate. D-Fructose 1-phosphate <=> Glycerone phosphate + D-Glyceraldehyde (R02568, EC 4.1.2.13). Catalysed by fructose-bisphosphate aldolase, class I: ALDOB, ALDOA, ALDOC.
- alpha-D-Glucose <=> beta-D-Glucose (R01602, EC 5.1.3.3). Catalysed by aldose 1-epimerase: GALM (130362635).
- D-Glucono-1,5-lactone <=> D-Gluconic acid. D-Glucono-1,5-lactone + H2O <=> D-Gluconic acid (R01519, EC 3.1.1.17). Catalysed by gluconolactonase: RGN (130357766).
- beta-D-Glucose <=> beta-D-Glucose 6-phosphate. ATP + beta-D-Glucose <=> ADP + beta-D-Glucose 6-phosphate (R01600, EC 2.7.1.1, 2.7.1.2). Catalysed by hexokinase: 130368136; glucokinase: GCK (130368034).
- beta-D-Glucose <=> beta-D-Glucose 6-phosphate. beta-D-Glucose + ADP <=> beta-D-Glucose 6-phosphate + AMP (R09086, EC 2.7.1.147). Catalysed by ADP-dependent glucokinase: 130362633.
- alpha-D-Glucose <=> alpha-D-Glucose 6-phosphate. ATP + alpha-D-Glucose <=> ADP + alpha-D-Glucose 6-phosphate (R01786, EC 2.7.1.1, 2.7.1.2). Catalysed by hexokinase: 130368136; glucokinase: GCK.
- alpha-D-Glucose <=> alpha-D-Glucose 6-phosphate. alpha-D-Glucose + ADP <=> alpha-D-Glucose 6-phosphate + AMP (R09085, EC 2.7.1.147). Catalysed by ADP-dependent glucokinase: 130362633.
- D-Glucose 1-phosphate <=> alpha-D-Glucose 6-phosphate (R00959, EC 5.4.2.2). Catalysed by phosphoglucomutase: PGM1 (130283410); phosphoglucomutase / phosphopentomutase: PGM2 (130355804).
- Butanoyl-CoA <=> Crotonoyl-CoA. Butanoyl-CoA + FAD <=> FADH2 + Crotonoyl-CoA (R01175, EC 1.3.8.1). Catalysed by butyryl-CoA dehydrogenase: ACADS (130282258).
- D-Glucuronate <=> D-Glucuronate 1-phosphate. ATP + D-Glucuronate <=> ADP + D-Glucuronate 1-phosphate (R01476, EC 2.7.1.43). Catalysed by glucuronokinase: 130294365.
- epsilon-Caprolactone <=> 6-Hydroxyhexanoic acid. epsilon-Caprolactone + H2O <=> 6-Hydroxyhexanoic acid (R03751, EC 3.1.1.17). Catalysed by gluconolactonase: RGN.
- 6-Hydroxyhexanoic acid <=> Adipate semialdehyde. 6-Hydroxyhexanoic acid + NADP+ <=> Adipate semialdehyde + NADPH + H+ (R05231, EC 1.1.1.2). Catalysed by alcohol dehydrogenase (NADP+): AKR1A1.
- 3-Hydroxy-3-(4-methylpent-3-en-1-yl)glutaryl-CoA <=> 7-Methyl-3-oxo-6-octenoyl-CoA. 3-Hydroxy-3-(4-methylpent-3-en-1-yl)glutaryl-CoA <=> 7-Methyl-3-oxo-6-octenoyl-CoA + Acetate (R08090, EC 4.1.3.4). Catalysed by hydroxymethylglutaryl-CoA lyase: HMGCL (130368772).
- 3-Hydroxy-5-methylhex-4-enoyl-CoA <=> 5-Methyl-3-oxo-4-hexenoyl-CoA. 3-Hydroxy-5-methylhex-4-enoyl-CoA + NAD+ <=> 5-Methyl-3-oxo-4-hexenoyl-CoA + NADH + H+ (R08094, EC 1.1.1.35). Catalysed by 3-hydroxyacyl-CoA dehydrogenase: HADH.
- O-Phospho-L-serine <=> 3-Phosphonooxypyruvate. O-Phospho-L-serine + 2-Oxoglutarate <=> 3-Phosphonooxypyruvate + L-Glutamate (R04173, EC 2.6.1.52). Catalysed by phosphoserine aminotransferase: PSAT1 (130275547).
- Chloroacetaldehyde <=> Chloroacetic acid. Chloroacetaldehyde + NAD+ + H2O <=> Chloroacetic acid + NADH + H+ (R05286, EC 1.2.1.3). Catalysed by aldehyde dehydrogenase (NAD+): ALDH2, ALDH16A1.
- trans-3-Chloro-2-propene-1-ol <=> trans-3-Chloroallyl aldehyde. trans-3-Chloro-2-propene-1-ol + NAD+ <=> trans-3-Chloroallyl aldehyde + NADH + H+ (R05233, EC 1.1.1.1). Catalysed by S-(hydroxymethyl)glutathione dehydrogenase / alcohol dehydrogenase: 130362420.
- trans-3-Chloroallyl aldehyde <=> trans-3-Chloroacrylic acid. trans-3-Chloroallyl aldehyde + H2O <=> trans-3-Chloroacrylic acid + 2 H+ (R05237, EC 1.2.1.3). Catalysed by aldehyde dehydrogenase (NAD+): ALDH2, ALDH16A1.
- cis-3-Chloro-2-propene-1-ol <=> cis-3-Chloroallyl aldehyde. cis-3-Chloro-2-propene-1-ol + NAD+ <=> cis-3-Chloroallyl aldehyde + NADH + H+ (R05234, EC 1.1.1.1). Catalysed by S-(hydroxymethyl)glutathione dehydrogenase / alcohol dehydrogenase: 130362420.
- cis-3-Chloroallyl aldehyde <=> cis-3-Chloroacrylic acid. cis-3-Chloroallyl aldehyde + H2O <=> cis-3-Chloroacrylic acid + 2 H+ (R05238, EC 1.2.1.3). Catalysed by aldehyde dehydrogenase (NAD+): ALDH2, ALDH16A1.
- 1-Hydroxymethylnaphthalene <=> 1-Naphthaldehyde. 1-Hydroxymethylnaphthalene + NAD+ <=> 1-Naphthaldehyde + NADH + H+ (R06917, EC 1.1.1.1). Catalysed by S-(hydroxymethyl)glutathione dehydrogenase / alcohol dehydrogenase: 130362420.
- (2-Naphthyl)methanol <=> 2-Naphthaldehyde. (2-Naphthyl)methanol + NAD+ <=> 2-Naphthaldehyde + NADH + H+ (R06927, EC 1.1.1.1). Catalysed by S-(hydroxymethyl)glutathione dehydrogenase / alcohol dehydrogenase: 130362420.
- L-Fuconate <=> 2-Dehydro-3-deoxy-L-fuconate. L-Fuconate <=> 2-Dehydro-3-deoxy-L-fuconate + H2O (R03688, EC 4.2.1.68). Catalysed by L-fuconate dehydratase: ENOSF1 (130273991).

Modules complete in this genome:
- Pentose phosphate pathway, oxidative phase, glucose-6P => ribulose-5P (M00006)
- Pentose phosphate pathway, non-oxidative phase, fructose-6P => ribose-5P (M00007)
